A KEGG organism pathway
Organism: Mycobacterium sp. JS623 (Prokaryotes > Bacteria > Actinomycetota > Mycobacterium)
The steps and any description are KEGG's general ones. This genome's genes are matched to them by orthology.

[Reactions]
O-1-Alk-1-enyl-2-acyl-sn-glycero-3-phosphoethanolamine => 1-Alkenyl-2-acylglycerol. O-1-Alk-1-enyl-2-acyl-sn-glycero-3-phosphoethanolamine + H2O <=> 1-Alkenyl-2-acylglycerol + Ethanolamine phosphate (R07381, EC 3.1.4.3). Catalysed by phospholipase C: Mycsm_02250.
Acylglycerone phosphate => O-Alkylglycerone phosphate. Acylglycerone phosphate + Long-chain alcohol <=> O-Alkylglycerone phosphate + Long-chain acid anion (R04311, EC 2.5.1.26). Catalysed by alkyldihydroxyacetonephosphate synthase: Mycsm_03988.

The pathway described above: Ether lipid metabolism - Mycobacterium sp. JS623
KEGG pathway msa00565
Class: Metabolism > Lipid metabolism
